Phosphotransferase system (PTS) - Bifidobacterium adolescentis 22L
KEGG pathway badl02060
Organism: Bifidobacterium adolescentis 22L (Prokaryotes > Bacteria > Actinomycetota > Bifidobacterium)
The steps and any description are KEGG's general ones. This genome's genes are matched to them by orthology.
Class: Environmental Information Processing > Membrane transport

## Interactions and regulation (reference wiring, genes placed by orthology)
- BADO_0174 [ptsI] activates BADO_0173 [ptsH] by phosphorylation.
- BADO_0173 [ptsH] activates BADO_0372 [bglF] by phosphorylation.
- BADO_0372 [bglF] is linked to Arbutin 6-phosphate/Salicin 6-phosphate (relation type not given).
- Arbutin/Salicin is linked to BADO_0372 [bglF] (relation type not given).

## Genes
- BADO_0174: PTS system, enzyme I [K08483; EC 2.7.3.9]
- BADO_0173: Phosphocarrier protein HPr [K02784]
- BADO_0372: PTS system, glucose-specific IIABC component [K02757; EC 2.7.1.-]
